Butanoate metabolism in Escherichia coli KTE209
Subsystem of AGORA2 Escherichia coli KTE209, a genome-scale metabolic model of Escherichia coli KTE209, version 2.01. It holds 11 reactions and 13 genes.

reaction | equation | compartment | EC | gene rule | PMID
2HYDOGDH: 2-hydroxyglutarate dehydrogenase | 2-Oxoglutarate + proton + Nicotinamide adenine dinucleotide - reduced <-> 2-hydroxyglutarate + Nicotinamide adenine dinucleotide | cytosol | 1.1.99.2 | WP_001305290.1 | -
ACACCTr: Acetyl-CoA:acetoacetyl-CoA transferase, reversible | Acetoacetyl-CoA + Acetate <-> Acetoacetate + Acetyl-CoA | cytosol | 2.8.3.8 | (A15S_RS12570 or A15S_RS02800 or A15S_RS22240) and (A15S_RS02800 or A15S_RS12570 or A15S_RS22235) | -
BDH: (R)-3-Hydroxybutanoate:NAD+ oxidoreductase | (R)-3-hydroxybutyrate + Nicotinamide adenine dinucleotide <-> Acetoacetate + proton + Nicotinamide adenine dinucleotide - reduced | cytosol | 1.1.1.30 | A15S_RS19850 | -
BUTCTr: Acetyl-CoA:butyrate-CoA transferase, reversible | Acetate + Butanoyl-CoA <-> Acetyl-CoA + Butyrate | cytosol | 2.8.3.8 | (A15S_RS12570 or A15S_RS22235 or A15S_RS02800) and (A15S_RS12570 or A15S_RS02800 or A15S_RS22240) | -
GLUTCOADH2: glutaryl-CoA dehydrogenase | Flavin adenine dinucleotide oxidized + glutaryl-CoA(5-) + proton -> crotonoyl-CoA(4-) + Carbon dioxide + Flavin adenine dinucleotide reduced | cytosol | 1.3.8.6 | - | -
ACOAD1: acyl-CoA dehydrogenase (butanoyl-CoA) | crotonoyl-CoA(4-) + proton + Nicotinamide adenine dinucleotide - reduced <-> Butanoyl-CoA + Nicotinamide adenine dinucleotide | cytosol | 1.3.8.1 | A15S_RS09175 | -
MALDDH: malate decarboxylating oxidoreductase (decarboxylating) | D-Malate + Nicotinamide adenine dinucleotide -> Carbon dioxide + Nicotinamide adenine dinucleotide - reduced + Pyruvate | cytosol | 1.1.1.83 | A15S_RS0124935 and A15S_RS0124935 | -
PHPB2i: acetoacetyl-CoA reductase reversible | Acetoacetyl-CoA + proton + Nicotinamide adenine dinucleotide phosphate - reduced -> (S)-3-hydroxybutanoyl-CoA(4-) + Nicotinamide adenine dinucleotide phosphate | cytosol | - | WP_000982270.1 or WP_000982270.1 | -
3HBCOAE: (S)-3-Hydroxybutanoyl-coa[c] 3-epimerase | (S)-3-hydroxybutanoyl-CoA(4-) <-> (R)-3-hydroxybutanoyl-CoA(4-) | cytosol | 5.1.2.3 | (A15S_RS21675 or A15S_RS13655) or (A15S_RS13655 or A15S_RS21675) | -
SSALxr: succinate-semialdehyde dehydrogenase (NAD), reversible | Water + Nicotinamide adenine dinucleotide + Succinic semialdehyde <-> 2 proton + Nicotinamide adenine dinucleotide - reduced + Succinate | cytosol | 1.2.1.16, 1.2.1.24 | A15S_RS03480 | -
SSALyr: succinate-semialdehyde dehydrogenase (NADP), reversible | Water + Nicotinamide adenine dinucleotide phosphate + Succinic semialdehyde <-> 2 proton + Nicotinamide adenine dinucleotide phosphate - reduced + Succinate | cytosol | 1.2.1.16 | A15S_RS20235 | -

Genes: WP_001305290.1, A15S_RS21675, A15S_RS13655, A15S_RS12570, A15S_RS02800, A15S_RS22240, A15S_RS22235, A15S_RS09175, A15S_RS19850, A15S_RS0124935, WP_000982270.1, A15S_RS03480, A15S_RS20235